One subsystem of AGORA2 Lactococcus garvieae Lg2, a genome-scale metabolic model of Lactococcus garvieae Lg2, version 2.01: 31 reactions and 56 genes.
Reactions are grouped by the subsystem they have in other AGORA2 strains.

1. 6-phospho-beta-glucosidase, EC 3.2.1.86
   H2O + Salicin 6-phosphate => 2-(Hydroxymethyl)phenol + D-Glucose 6-phosphate  (cytoplasm)
   Genes: WP_014024260.1 or LCGL_RS11475 or WP_016171041.1 or LCGL_RS12465 or WP_014024389.1 or LCGL_RS11480 or WP_014024747.1 or WP_014024636.1 or LCGL_RS18285 or LCGL_RS18280 or WP_014025345.1

2. alpha-D-Glucose 6-phosphate ketol-isomerase, EC 5.3.1.9
   D-Glucose 6-phosphate <=> beta-D-glucose 6-phosphate  (cytoplasm)
   Genes: I6G86_RS02470 [WP_003133148.1] or LCGL_RS19495

3. beta-D-Glucose 6-phosphate ketol-isomerase, EC 5.3.1.9
   beta-D-glucose 6-phosphate <=> D-Fructose 6-phosphate  (cytoplasm)
   Genes: LCGL_RS19495 or I6G86_RS02470 [WP_003133148.1]

4. Phosphofructokinase, EC 2.7.1.11
   ATP + D-Fructose 6-phosphate => ADP + D-Fructose 1,6-bisphosphate + H+  (cytoplasm)
   Genes: 420890.5.1324_22.peg

5. Fructose-Bisphosphate Aldolase, EC 4.1.2.13
   D-Fructose 1,6-bisphosphate <=> Dihydroxyacetone phosphate + Glyceraldehyde 3-phosphate  (cytoplasm)
   Genes: 420890.5.1647_5.peg

6. Triose-Phosphate Isomerase, EC 5.3.1.1
   Dihydroxyacetone phosphate <=> Glyceraldehyde 3-phosphate  (cytoplasm)
   Genes: 420890.5.1291_45.peg

7. Glyceraldehyde-3-Phosphate Dehydrogenase, EC 1.2.1.12, 1.2.1.59
   Glyceraldehyde 3-phosphate + NAD+ + phosphate <=> 3-Phospho-D-glyceroyl phosphate + H+ + NADH  (cytoplasm)
   Genes: 420890.5.1918_11.peg

8. Phosphoglycerate Kinase, EC 2.7.2.3
   3-Phospho-D-glycerate + ATP <=> 3-Phospho-D-glyceroyl phosphate + ADP  (cytoplasm)
   Genes: 420890.5.1818_30.peg

9. Fructose-Bisphosphatase, EC 3.1.3.11
   D-Fructose 1,6-bisphosphate + H2O => D-Fructose 6-phosphate + phosphate  (cytoplasm)
   Genes: 420890.5.1470_9.peg

10. Glucose-6-Phosphate Isomerase, EC 5.3.1.9
   D-Glucose 6-phosphate <=> D-Fructose 6-phosphate  (cytoplasm)
   Genes: 420890.5.1860_27.peg

11. phosphoglucomutase, EC 5.4.2.2
   beta D-Glucose 1-phosphate <=> beta-D-glucose 6-phosphate  (cytoplasm)
   Genes: WP_014024405.1 or LCGL_RS12610 or WP_014024405.1 or LCGL_RS12610

12. Phosphoglucomutase, EC 5.4.2.2, 5.4.2.5, 5.4.2.8
   D-Glucose 1-phosphate <=> D-Glucose 6-phosphate  (cytoplasm)
   Genes: LCGL_RS17840 or WP_014025289.1 or WP_014024405.1 or LCGL_RS12610

13. Salicin 6 phosphate glucohydrolase, EC 3.2.1.86
   H2O + Salicin 6-phosphate => 2-(Hydroxymethyl)phenol + beta-D-glucose 6-phosphate  (cytoplasm)
   Genes: WP_014025345.1 or LCGL_RS18280 or WP_014024636.1 or WP_014024747.1 or LCGL_RS18285 or LCGL_RS11480 or WP_014024260.1 or WP_014024389.1 or LCGL_RS12465 or WP_016171041.1 or LCGL_RS11475 or LCGL_RS18285 or WP_014024747.1 or WP_014024636.1 or LCGL_RS18280 or WP_014025345.1 or LCGL_RS12465 or WP_016171041.1 or LCGL_RS11475 or WP_014024389.1 or WP_014024260.1 or LCGL_RS11480

14. Arbutin 6-phosphate glucohydrolase, EC 3.2.1.86
   Arbutin 6-phosphate + H2O => D-Glucose 6-phosphate + Hydroquinone  (cytoplasm)
   Genes: LCGL_RS11480 or LCGL_RS12465 or WP_016171041.1 or LCGL_RS11475 or WP_014024389.1 or WP_014024260.1 or LCGL_RS18280 or WP_014025345.1 or LCGL_RS18285 or WP_014024747.1 or WP_014024636.1

15. Arbutin 6-phosphate glucohydrolase, EC 3.2.1.86
   Arbutin 6-phosphate + H2O => beta-D-glucose 6-phosphate + Hydroquinone  (cytoplasm)
   Genes: LCGL_RS18285 or WP_014024636.1 or WP_014024747.1 or WP_014025345.1 or LCGL_RS18280 or WP_014024389.1 or WP_016171041.1 or LCGL_RS11475 or LCGL_RS12465 or WP_014024260.1 or LCGL_RS11480 or WP_014024636.1 or WP_014024747.1 or LCGL_RS18285 or WP_014025345.1 or LCGL_RS18280 or WP_014024260.1 or WP_014024389.1 or LCGL_RS11475 or WP_016171041.1 or LCGL_RS12465 or LCGL_RS11480

16. alpha-D-Hexose 1-phosphate 1,6-phosphomutase
   alpha-D-Hexose 1-phosphate <=> alpha-D-Hexose 6-phosphate  (cytoplasm)
   Genes: LCGL_RS12610 or WP_014024405.1

17. alcohol dehydrogenase (ethanol), EC 1.1.1.1, 1.1.1.71
   Ethanol + NAD+ <=> Acetaldehyde + H+ + NADH  (cytoplasm)
   Genes: LCGL_RS19475 or WP_014025386.1 or WP_014024198.1 or LCGL_RS17705 or WP_014024198.1 or LCGL_RS19475 or WP_014025386.1 or LCGL_RS17705

18. 6-phospho-beta-glucosidase, EC 3.2.1.86
   6-Phospho-beta-D-glucosyl-(1,4)-D-glucose + H2O => D-Glucose 6-phosphate + D-glucose  (cytoplasm)
   Genes: LCGL_RS11480 or WP_016171041.1 or LCGL_RS11475 or LCGL_RS12465 or WP_014024389.1 or WP_014024260.1 or LCGL_RS18280 or WP_014025345.1 or LCGL_RS18285 or WP_014024747.1 or WP_014024636.1 or WP_016171041.1 or LCGL_RS11475 or LCGL_RS12465 or WP_014024389.1 or WP_014024260.1 or LCGL_RS11480 or LCGL_RS18285 or WP_014024747.1 or WP_014024636.1 or LCGL_RS18280 or WP_014025345.1

19. aldose 1-epimerase (glucose), reversible, EC 5.1.3.3
   beta D-glucose <=> D-glucose  (cytoplasm)
   Genes: LCGL_RS18555 or I6G86_RS02455 [WP_003133144.1]

20. Hexokinase (D-Glucose:ATP), EC 2.7.1.1, 2.7.1.2
   ATP + D-glucose => ADP + D-Glucose 6-phosphate + H+  (cytoplasm)
   Genes: WP_014025405.1 or LCGL_RS18750

21. Enolase, EC 4.2.1.11
   D-Glycerate 2-phosphate <=> H2O + Phosphoenolpyruvate  (cytoplasm)
   Genes: 420890.5.1490_3.peg

22. Pyruvate Kinase, EC 2.7.1.40
   ADP + H+ + Phosphoenolpyruvate => ATP + Pyruvate  (cytoplasm)
   Genes: 420890.5.1323_36.peg

23. L-Lactate Dehydrogenase, EC 1.1.1.27
   L-lactate + NAD+ <=> H+ + NADH + Pyruvate  (cytoplasm)
   Genes: LCGL_RS16585 or LCGL_RS10870 or LCGL_RS12095 or I6G86_RS08485 [WP_004258341.1] or I6G86_RS00995 [WP_014570922.1] or LCGL_RS16585 or LCGL_RS10870 or I6G86_RS08485 [WP_004258341.1] or LCGL_RS12095 or I6G86_RS00995 [WP_014570922.1]

24. Pyruvate,phosphate dikinase., EC 2.7.9.1
   ATP + phosphate + Pyruvate => AMP + H+ + Phosphoenolpyruvate + Diphosphate  (cytoplasm)
   Genes: LCGL_RS14870 or WP_014024850.1

25. fructose-1-phosphate kinase, EC 2.7.1.56
   ATP + D-Fructose 1-phosphate => ADP + D-Fructose 1,6-bisphosphate + H+  (cytoplasm)
   Genes: ((WP_004259111.1 or LCGL_RS12140) and unknown gene) or I6G86_RS03515 [WP_003133362.1] or LCGL_RS18550

26. glucose-1-phosphate adenylyltransferase, EC 2.7.7.27
   ATP + D-Glucose 1-phosphate + H+ => ADP alpha-D-glucoside(2-) + Diphosphate  (cytoplasm)
   Genes: (LCGL_RS17260 or WP_014025188.1) and LCGL_RS17255

27. ATPD-glucose 6-phosphotransferase, EC 2.7.1.1
   ATP + beta D-glucose => ADP + beta-D-glucose 6-phosphate + H+  (cytoplasm)
   Genes: WP_014025405.1 or LCGL_RS18750

28. pyruvate dehydrogenase (dihydrolipoamide) reversible, EC 2.3.1.12
   S-Acetyldihydrolipoamide + CoA <=> Acetyl-CoA + dihydrolipoamide  (cytoplasm)
   Genes: LCGL_RS10195

29. pyruvate dehydrogenase (dihydrolipoamide dehydrogenase), EC 1.8.1.4
   dihydrolipoamide + NAD+ => H+ + lipoamide + NADH  (cytoplasm)
   Genes: WP_014024789.1 or LCGL_RS10190 or LCGL_RS15230

30. Phosphofructokinase, EC 2.7.1.11
   ATP + D-Tagatose 6-phosphate => ADP + H+ + D-Tagatose 1,6-biphosphate  (cytoplasm)
   Genes: ((WP_004259111.1 or LCGL_RS12140) and unknown gene) or LCGL_RS16595 or LCGL_RS18220 or LCGL_RS15045 or I6G86_RS03515 [WP_003133362.1] or LCGL_RS18550

31. Phosphoglycerate Mutase, EC 5.4.2.1, 5.4.2.11, 5.4.2.12
   D-Glycerate 2-phosphate <=> 3-Phospho-D-glycerate  (cytoplasm)
   Genes: 420890.5.204_33.peg

Genes: WP_014024260.1, LCGL_RS11475, WP_016171041.1, LCGL_RS12465, WP_014024389.1, LCGL_RS11480, WP_014024747.1, WP_014024636.1, LCGL_RS18285, LCGL_RS18280, WP_014025345.1, LCGL_RS12610, WP_014024405.1, LCGL_RS19475, WP_014025386.1, WP_014024198.1, LCGL_RS17705, 420890.5.1490_3.peg, 420890.5.1647_5.peg, 420890.5.1470_9.peg, WP_004259111.1, LCGL_RS12140, I6G86_RS03515, LCGL_RS18550, I6G86_RS02470, LCGL_RS19495, LCGL_RS18555, I6G86_RS02455, 420890.5.1918_11.peg, LCGL_RS17260, WP_014025188.1, LCGL_RS17255, WP_014025405.1, LCGL_RS18750, LCGL_RS16585, LCGL_RS10870, LCGL_RS12095, I6G86_RS08485, I6G86_RS00995, LCGL_RS10195, WP_014024789.1, LCGL_RS10190, LCGL_RS15230, 420890.5.1324_22.peg, LCGL_RS16595, LCGL_RS18220, LCGL_RS15045, 420890.5.1860_27.peg, 420890.5.1818_30.peg, 420890.5.204_33.peg, LCGL_RS17840, WP_014025289.1, LCGL_RS14870, WP_014024850.1, 420890.5.1323_36.peg, 420890.5.1291_45.peg

Subsystem: Glycolysis/gluconeogenesis